Inositol Phosphate Metabolism in Homo sapiens
Subsystem of Homo sapiens (SystemsBioinformatics/ecmtool), a genome-scale metabolic model of Homo sapiens. It holds 40 reactions and 8 genes.

- D-Glucose 6-phosphate -> 1D-myo-Inositol 1-phosphate in the cytosol. Myo Inositol 1 phosphate synthase (EC 5.5.1.4), encoded by ISYNA1.
- H2O + 1D-myo-Inositol 1-phosphate -> Myo-Inositol + Phosphate in the cytosol. Myo-inositol 1-phosphatase (EC 3.1.3.25), encoded by IMPA1.
- H2O + Phosphatidylinositol 4,5-bisphosphate (homo sapiens, C16:0, C16:0) -> 1-Phosphatidyl-1D-myo-inositol 4-phosphate (homo sapiens, C16:0, C16:0) + Phosphate in the cytosol. Phosphatidylinositol-4,5-bisphosphate 5-phosphatase (C16:0, C16:0), encoded by SYNJ1 or SYNJ1.
- H2O + 1-Phosphatidyl-1D-myo-inositol 4-phosphate (homo sapiens, C16:0, C16:0) -> Diacylglycerol (homo sapiens, C16:0, C16:0) + H+ + 1D-myo-Inositol 1,4-bisphosphate in the cytosol. Phosphatidylinositol 4-phosphate phospholipase C (C16:0,C16:0), encoded by PLCB3.
- H2O + 1-Phosphatidyl-1D-myo-inositol 4-phosphate (homo sapiens, C16:0, C16:0) -> Phosphatidylinositol (homo sapiens, C16:0, C16:0) + Phosphate in the cytosol. Phosphatidylinositol-4-phosphate 4-phosphatase (C16:0,C16:0), no gene assigned.
- H2O + Phosphatidylinositol (homo sapiens, C16:0, C16:0) -> Diacylglycerol (homo sapiens, C16:0, C16:0) + H+ + 1D-myo-Inositol 1-phosphate in the cytosol. Phosphatidylinositol phospholipase C (C16:0,C16:0), encoded by PLCB3.
- H2O + Phosphatidylinositol 4,5-bisphosphate (homo sapiens, C16:0, C18:1) -> 1-Phosphatidyl-1D-myo-inositol 4-phosphate (homo sapiens, C16:0, C18:1) + Phosphate in the cytosol. Phosphatidylinositol-4,5-bisphosphate 5-phosphatase (C16:0, C18:1), encoded by SYNJ1 or SYNJ1.
- H2O + 1-Phosphatidyl-1D-myo-inositol 4-phosphate (homo sapiens, C16:0, C18:1) -> Diacylglycerol (homo sapiens, C16:0, C18:1) cytosol + H+ + 1D-myo-Inositol 1,4-bisphosphate in the cytosol. Phosphatidylinositol 4-phosphate phospholipase C (C16:0,C18:1), encoded by PLCB3.
- H2O + 1-Phosphatidyl-1D-myo-inositol 4-phosphate (homo sapiens, C16:0, C18:1) -> Phosphatidylinositol (homo sapiens, C16:0, C18:1) + Phosphate in the cytosol. Phosphatidylinositol-4-phosphate 4-phosphatase (C16:0,C18:1), no gene assigned.
- H2O + Phosphatidylinositol (homo sapiens, C16:0, C18:1) -> Diacylglycerol (homo sapiens, C16:0, C18:1) cytosol + H+ + 1D-myo-Inositol 1-phosphate in the cytosol. Phosphatidylinositol phospholipase C (C16:0,C18:1), encoded by PLCB3.
- H2O + Phosphatidylinositol 4,5-bisphosphate (homo sapiens, C16:0, C18:2) -> 1-Phosphatidyl-1D-myo-inositol 4-phosphate (homo sapiens, C16:0, C18:2) + Phosphate in the cytosol. Phosphatidylinositol-4,5-bisphosphate 5-phosphatase (C16:0, C18:2), encoded by SYNJ1 or SYNJ1.
- H2O + 1-Phosphatidyl-1D-myo-inositol 4-phosphate (homo sapiens, C16:0, C18:2) -> Diacylglycerol (homo sapiens, C16:0, C18:2) + H+ + 1D-myo-Inositol 1,4-bisphosphate in the cytosol. Phosphatidylinositol 4-phosphate phospholipase C (C16:0,C18:2), encoded by PLCB3.
- H2O + 1-Phosphatidyl-1D-myo-inositol 4-phosphate (homo sapiens, C16:0, C18:2) -> Phosphatidylinositol (homo sapiens, C16:0, C18:2) + Phosphate in the cytosol. Phosphatidylinositol-4-phosphate 4-phosphatase (C16:0,C18:2), no gene assigned.
- H2O + Phosphatidylinositol (homo sapiens, C16:0, C18:2) -> Diacylglycerol (homo sapiens, C16:0, C18:2) + H+ + 1D-myo-Inositol 1-phosphate in the cytosol. Phosphatidylinositol phospholipase C (C16:0,C18:2), encoded by PLCB3.
- H2O + Phosphatidylinositol 4,5-bisphosphate (homo sapiens, C18:1, C18:1) -> 1-Phosphatidyl-1D-myo-inositol 4-phosphate (homo sapiens, C18:1, C18:1) + Phosphate in the cytosol. Phosphatidylinositol-4,5-bisphosphate 5-phosphatase (C18:1, C18:1), encoded by SYNJ1 or SYNJ1.
- H2O + 1-Phosphatidyl-1D-myo-inositol 4-phosphate (homo sapiens, C18:1, C18:1) -> Diacylglycerol (homo sapiens, C18:1, C18:1) + H+ + 1D-myo-Inositol 1,4-bisphosphate in the cytosol. Phosphatidylinositol 4-phosphate phospholipase C (C18:1,C18:1), encoded by PLCB3.
- H2O + 1-Phosphatidyl-1D-myo-inositol 4-phosphate (homo sapiens, C18:1, C18:1) -> Phosphatidylinositol (homo sapiens, C18:1, C18:1) + Phosphate in the cytosol. Phosphatidylinositol-4-phosphate 4-phosphatase (C18:1,C18:1), no gene assigned.
- H2O + Phosphatidylinositol (homo sapiens, C18:1, C18:1) -> Diacylglycerol (homo sapiens, C18:1, C18:1) + H+ + 1D-myo-Inositol 1-phosphate in the cytosol. Phosphatidylinositol phospholipase C (C18:1,C18:1), encoded by PLCB3.
- H2O + Phosphatidylinositol 4,5-bisphosphate (homo sapiens, C18:1, C18:2) -> 1-Phosphatidyl-1D-myo-inositol 4-phosphate (homo sapiens, C18:1, C18:2) + Phosphate in the cytosol. Phosphatidylinositol-4,5-bisphosphate 5-phosphatase (C18:1, C18:2), encoded by SYNJ1 or SYNJ1.
- H2O + 1-Phosphatidyl-1D-myo-inositol 4-phosphate (homo sapiens, C18:1, C18:2) -> Diacylglycerol (homo sapiens, C18:1, C18:2) + H+ + 1D-myo-Inositol 1,4-bisphosphate in the cytosol. Phosphatidylinositol 4-phosphate phospholipase C (C18:1,C18:2), encoded by PLCB3.
- H2O + 1-Phosphatidyl-1D-myo-inositol 4-phosphate (homo sapiens, C18:1, C18:2) -> Phosphatidylinositol (homo sapiens, C18:1, C18:2) + Phosphate in the cytosol. Phosphatidylinositol-4-phosphate 4-phosphatase (C18:1,C18:2), no gene assigned.
- H2O + Phosphatidylinositol (homo sapiens, C18:1, C18:2) -> Diacylglycerol (homo sapiens, C18:1, C18:2) + H+ + 1D-myo-Inositol 1-phosphate in the cytosol. Phosphatidylinositol phospholipase C (C18:1,C18:2), encoded by PLCB3.
- H2O + Phosphatidylinositol 4,5-bisphosphate (homo sapiens, C18:2, C16:0) -> 1-Phosphatidyl-1D-myo-inositol 4-phosphate (homo sapiens, C18:2, C16:0) + Phosphate in the cytosol. Phosphatidylinositol-4,5-bisphosphate 5-phosphatase (C18:2, C16:0), encoded by SYNJ1 or SYNJ1.
- H2O + 1-Phosphatidyl-1D-myo-inositol 4-phosphate (homo sapiens, C18:2, C16:0) -> Diacylglycerol (homo sapiens, C18:2, C16:0) + H+ + 1D-myo-Inositol 1,4-bisphosphate in the cytosol. Phosphatidylinositol 4-phosphate phospholipase C (C18:2,C16:0), encoded by PLCB3.
- H2O + 1-Phosphatidyl-1D-myo-inositol 4-phosphate (homo sapiens, C18:2, C16:0) -> Phosphatidylinositol (homo sapiens, C18:2, C16:0) + Phosphate in the cytosol. Phosphatidylinositol-4-phosphate 4-phosphatase (C18:2,C16:0), no gene assigned.
- H2O + Phosphatidylinositol (homo sapiens, C18:2, C16:0) -> Diacylglycerol (homo sapiens, C18:2, C16:0) + H+ + 1D-myo-Inositol 1-phosphate in the cytosol. Phosphatidylinositol phospholipase C (C18:2,C16:0), encoded by PLCB3.
- H2O + Phosphatidylinositol 4,5-bisphosphate (homo sapiens, C18:2, C18:1) -> 1-Phosphatidyl-1D-myo-inositol 4-phosphate (homo sapiens, C18:2, C18:1) + Phosphate in the cytosol. Phosphatidylinositol-4,5-bisphosphate 5-phosphatase (C18:2, C18:1), encoded by SYNJ1 or SYNJ1.
- H2O + 1-Phosphatidyl-1D-myo-inositol 4-phosphate (homo sapiens, C18:2, C18:1) -> Diacylglycerol (homo sapiens, C18:2, C18:1) + H+ + 1D-myo-Inositol 1,4-bisphosphate in the cytosol. Phosphatidylinositol 4-phosphate phospholipase C (C18:2,C18:1), encoded by PLCB3.
- H2O + 1-Phosphatidyl-1D-myo-inositol 4-phosphate (homo sapiens, C18:2, C18:1) -> Phosphatidylinositol (homo sapiens, C18:2, C18:1) + Phosphate in the cytosol. Phosphatidylinositol-4-phosphate 4-phosphatase (C18:2,C18:1), no gene assigned.
- H2O + Phosphatidylinositol (homo sapiens, C18:2, C18:1) -> Diacylglycerol (homo sapiens, C18:2, C18:1) + H+ + 1D-myo-Inositol 1-phosphate in the cytosol. Phosphatidylinositol phospholipase C (C18:2,C18:1), encoded by PLCB3.
- H2O + Phosphatidylinositol 4,5-bisphosphate (homo sapiens, C16:0, C16:0) -> Diacylglycerol (homo sapiens, C16:0, C16:0) + H+ + 1D myo Inositol 1 4 5 trisphosphate C6H9O15P3 in the cytosol. Phosphatidylinositol 4,5-bisphosphate phospholipase C (C16:0, C16:0), encoded by PLCB3.
- ATP C10H12N5O13P3 + 1D myo Inositol 1 4 5 trisphosphate C6H9O15P3 -> ADP C10H12N5O10P2 + H+ + 1D myo Inositol 1 3 4 5 tetrakisphosphate C6H8O18P4 in the cytosol. Inositol-1,4,5-trisphosphate 3-kinase, encoded by ITPKA or ITPKB or ITPKC.
- H2O + 1D myo Inositol 1 3 4 5 tetrakisphosphate C6H8O18P4 -> 1D-myo-Inositol 1,3,4-trisphosphate + Phosphate in the cytosol. D-myo-Inositol 1,3,4,5-tetrakisphosphate 5-phosphohydrolase, encoded by SYNJ1 or INPP5D or SYNJ1.
- H2O + 1D myo Inositol 1 4 5 trisphosphate C6H9O15P3 -> 1D-myo-Inositol 1,4-bisphosphate + Phosphate in the cytosol. D-myo-Inositol-1,4,5-trisphosphate 5-phosphohydrolase, encoded by SYNJ1 or INPP5D or SYNJ1.
- H2O + Phosphatidylinositol 4,5-bisphosphate (homo sapiens, C16:0, C18:1) -> Diacylglycerol (homo sapiens, C16:0, C18:1) cytosol + H+ + 1D myo Inositol 1 4 5 trisphosphate C6H9O15P3 in the cytosol. Phosphatidylinositol 4,5-bisphosphate phospholipase C (C16:0, C18:1), encoded by PLCB3.
- H2O + Phosphatidylinositol 4,5-bisphosphate (homo sapiens, C16:0, C18:2) -> Diacylglycerol (homo sapiens, C16:0, C18:2) + H+ + 1D myo Inositol 1 4 5 trisphosphate C6H9O15P3 in the cytosol. Phosphatidylinositol 4,5-bisphosphate phospholipase C (C16:0, C18:2), encoded by PLCB3.
- H2O + Phosphatidylinositol 4,5-bisphosphate (homo sapiens, C18:1, C18:1) -> Diacylglycerol (homo sapiens, C18:1, C18:1) + H+ + 1D myo Inositol 1 4 5 trisphosphate C6H9O15P3 in the cytosol. Phosphatidylinositol 4,5-bisphosphate phospholipase C (C18:1, C18:1), encoded by PLCB3.
- H2O + Phosphatidylinositol 4,5-bisphosphate (homo sapiens, C18:1, C18:2) -> Diacylglycerol (homo sapiens, C18:1, C18:2) + H+ + 1D myo Inositol 1 4 5 trisphosphate C6H9O15P3 in the cytosol. Phosphatidylinositol 4,5-bisphosphate phospholipase C (C18:1, C18:2), encoded by PLCB3.
- H2O + Phosphatidylinositol 4,5-bisphosphate (homo sapiens, C18:2, C16:0) -> Diacylglycerol (homo sapiens, C18:2, C16:0) + H+ + 1D myo Inositol 1 4 5 trisphosphate C6H9O15P3 in the cytosol. Phosphatidylinositol 4,5-bisphosphate phospholipase C (C18:2, C16:0), encoded by PLCB3.
- H2O + Phosphatidylinositol 4,5-bisphosphate (homo sapiens, C18:2, C18:1) -> Diacylglycerol (homo sapiens, C18:2, C18:1) + H+ + 1D myo Inositol 1 4 5 trisphosphate C6H9O15P3 in the cytosol. Phosphatidylinositol 4,5-bisphosphate phospholipase C (C18:2, C18:1), encoded by PLCB3.